PlantCoreMetabolism v2.0.0 (sshameer/Sorghum), a genome-scale metabolic model of an organism or community that the file does not name: subsystems with one or two reactions (part 1 of 2)

1. RXN-5642:NIL, EC 2.1.1.103
   S-ADENOSYLMETHIONINE + 0.88 CPD-406 + 0.12 CPD-406 → ADENOSYL-HOMO-CYS + 0.88 CPD-5441 + 0.12 CPD-5441  (cytoplasm)
Subsystem: cholinebiosynthesisI, phosphatidylcholinebiosynthesisII, phosphatidylcholinebiosynthesisIV

1. RXN-5642:NIL, EC 2.1.1.103
   S-ADENOSYLMETHIONINE + 0.88 CPD-406 + 0.12 CPD-406 → ADENOSYL-HOMO-CYS + 0.88 CPD-5441 + 0.12 CPD-5441  (cytoplasm)
Subsystem: phosphatidylcholinebiosynthesisIV

1. NADH-DEHYDROG-A-RXN:NADH dehydrogenase (ubiquinone), EC 1.6.5.3
   5 H+ [mitochondrion] + UBIQUINONE [mitochondrion innermembrane interacting with cristal space] + NADH [mitochondrion] → NAD [mitochondrion] + 4 H+ [mitochondrial intermembrane space] + UBIQUINOL [mitochondrion innermembrane interacting with cristal space]
2. NADH-DEHYDROG-A-RXN:NADH dehydrogenase (ubiquinone), EC 1.6.5.3
   UBIQUINONE [mitochondrion innermembrane interacting with inter membrane space] + NADH [mitochondrion] + 5 H+ [mitochondrion] → 4 H+ [cytoplasm] + NAD [mitochondrion] + UBIQUINOL [mitochondrion innermembrane interacting with inter membrane space]
Subsystem: aerobicrespiration--electrondonorIII, aerobicrespiration--electrondonorII, NADHtocytochromeless_thanigreater_thanboless_than/igreater_thanoxidaseelectrontransfer, NADHtocytochromeless_thanigreater_thanbdless_than/igreater_thanoxidaseelectrontransfer, NAD/NADHphosphorylationanddephosphorylation

1. NADH-DEHYDROG-A-RXN:NADH dehydrogenase (ubiquinone), EC 1.6.5.3
   5 H+ [mitochondrion] + UBIQUINONE [mitochondrion innermembrane interacting with cristal space] + NADH [mitochondrion] → NAD [mitochondrion] + 4 H+ [mitochondrial intermembrane space] + UBIQUINOL [mitochondrion innermembrane interacting with cristal space]
2. NADH-DEHYDROG-A-RXN:NADH dehydrogenase (ubiquinone), EC 1.6.5.3
   UBIQUINONE [mitochondrion innermembrane interacting with inter membrane space] + NADH [mitochondrion] + 5 H+ [mitochondrion] → 4 H+ [cytoplasm] + NAD [mitochondrion] + UBIQUINOL [mitochondrion innermembrane interacting with inter membrane space]
Subsystem: NADHtocytochromeless thanigreater thanbdless than/igreater thanoxidaseelectrontransfer

1. NADH-DEHYDROG-A-RXN:NADH dehydrogenase (ubiquinone), EC 1.6.5.3
   5 H+ [mitochondrion] + UBIQUINONE [mitochondrion innermembrane interacting with cristal space] + NADH [mitochondrion] → NAD [mitochondrion] + 4 H+ [mitochondrial intermembrane space] + UBIQUINOL [mitochondrion innermembrane interacting with cristal space]
2. NADH-DEHYDROG-A-RXN:NADH dehydrogenase (ubiquinone), EC 1.6.5.3
   UBIQUINONE [mitochondrion innermembrane interacting with inter membrane space] + NADH [mitochondrion] + 5 H+ [mitochondrion] → 4 H+ [cytoplasm] + NAD [mitochondrion] + UBIQUINOL [mitochondrion innermembrane interacting with inter membrane space]
Subsystem: NADHtocytochromeless thanigreater thanboless than/igreater thanoxidaseelectrontransfer

1. ACETYL-COA-ACETYLTRANSFER-RXN:Acetyl-CoA C-acetyltransferase, EC 2.3.1.9
   ACETOACETYL-COA + CO-A → 2 ACETYL-COA  (peroxisome)
Subsystem: polyhydroxybutyratebiosynthesis, mevalonatepathway

1. ACETYL-COA-ACETYLTRANSFER-RXN:Acetyl-CoA C-acetyltransferase, EC 2.3.1.9
   ACETOACETYL-COA + CO-A → 2 ACETYL-COA  (peroxisome)
Subsystem: mevalonatepathway

1. ACETYL-COA-ACETYLTRANSFER-RXN:Acetyl-CoA C-acetyltransferase, EC 2.3.1.9
   ACETOACETYL-COA + CO-A → 2 ACETYL-COA  (peroxisome)
Subsystem: polyhydroxybutyratebiosynthesis

1. ALANINE--GLYOXYLATE-AMINOTRANSFERASE-RXN:Alanine--glyoxylate aminotransferase, EC 2.6.1.44
   L-ALPHA-ALANINE + Glyoxalate → Pyruvate + Glycine  (peroxisome)
Subsystem: glycinebiosynthesisIII

1. PHOSPHORIBULOKINASE-RXN:Phosphoribulokinase, EC 2.7.1.19
   RIBULOSE-5P + 0.1 aATP + 0.9 ATP → 0.9 H+ + D-RIBULOSE-15-P2 + 0.8 ADP + 0.2 aADP  (plastid)
2. RIBULOSE-BISPHOSPHATE-CARBOXYLASE-RXN:Ribulose-bisphosphate carboxylase, EC 4.1.1.39
   H2O + CARBON-DIOXIDE + D-RIBULOSE-15-P2 → 2 3-Phosphoglycerate + 2 H+  (plastid)
Subsystem: Rubiscoshunt, Calvin-Benson-Basshamcycle

1. FUMHYDR-RXN:Fumarate hydratase, EC 4.2.1.2
   H2O + Fumarate ⇌ L-Malate  (mitochondrion)
2. FUMHYDR-RXN:Fumarate hydratase, EC 4.2.1.2
   H2O + Fumarate ⇌ L-Malate  (cytoplasm)
Subsystem: superpathwayofglyoxylatecycle, TCAcyclevariationIII(eukaryotic), TCAcyclevariationIV

1. RXN0-884:NIL, EC 1.17.1.2
   0.21 HYDROXY-METHYL-BUTENYL-DIP + 2 Reduced_ferredoxins + 2 H+ + 0.79 HYDROXY-METHYL-BUTENYL-DIP → 0.21 CPD-4211 + H2O + 2 Oxidized_ferredoxins + 0.79 CPD-4211  (plastid)
2. ISPH2-RXN:NIL, EC 1.17.1.2
   2 H+ + 0.21 HYDROXY-METHYL-BUTENYL-DIP + 2 Reduced_ferredoxins + 0.79 HYDROXY-METHYL-BUTENYL-DIP → 2 Oxidized_ferredoxins + H2O + 0.21 DELTA3-ISOPENTENYL-PP + 0.79 DELTA3-ISOPENTENYL-PP  (plastid)
Subsystem: methylerythritolphosphatepathway

1. GLUC1PADENYLTRANS-RXN:Glucose-1-phosphate adenylyltransferase, EC 2.7.7.27
   0.45 H+ + 0.1 aATP + GLC-1-P + 0.9 ATP → ADP-D-GLUCOSE + 0.45 bPPI + 0.55 PPi  (plastid)
2. GLYCOGENSYN-RXN:Starch (bacterial glycogen) synthase, EC 2.4.1.21
   ADP-D-GLUCOSE → 0.8 H+ + 0.2 aADP + STARCH + 0.8 ADP  (plastid)
Subsystem: starchbiosynthesis, glycogenbiosynthesisI(fromADP-D-Glucose)

1. GLUC1PADENYLTRANS-RXN:Glucose-1-phosphate adenylyltransferase, EC 2.7.7.27
   0.45 H+ + 0.1 aATP + GLC-1-P + 0.9 ATP → ADP-D-GLUCOSE + 0.45 bPPI + 0.55 PPi  (plastid)
2. GLYCOGENSYN-RXN:Starch (bacterial glycogen) synthase, EC 2.4.1.21
   ADP-D-GLUCOSE → 0.8 H+ + 0.2 aADP + STARCH + 0.8 ADP  (plastid)
Subsystem: glycogenbiosynthesisI(fromADP-D-Glucose)

1. RXN-1841:NIL, EC 3.2.1.80
   H2O + FRUCTAN → FRU  (vacuole)
Subsystem: fructandegradation

1. MALSYN-RXN:NIL, EC 2.3.3.9
   H2O + Glyoxalate + ACETYL-COA → L-Malate + CO-A + H+  (peroxisome)
Subsystem: glycolateandglyoxylatedegradationII, glyoxylatecycle

1. MALSYN-RXN:NIL, EC 2.3.3.9
   H2O + Glyoxalate + ACETYL-COA → L-Malate + CO-A + H+  (peroxisome)
Subsystem: glycolateandglyoxylatedegradationII

1. MYO-INOSITOL-1-PHOSPHATE-SYNTHASE-RXN:myo-inositol-1-phosphate synthase, EC 5.5.1.4
   GLC-6-P → 1-L-MYO-INOSITOL-1-P  (cytoplasm)
2. MYO-INOSITOL-1OR-4-MONOPHOSPHATASE-RXN:Myo-inositol-1(or 4)-monophosphatase, EC 3.1.3.25
   1-L-MYO-INOSITOL-1-P + 0.3 H+ + H2O → 0.3 aPi + 0.7 Pi + MYO-INOSITOL  (cytoplasm)
Subsystem: less thanigreater thanmyoless than/igreater than-inositolbiosynthesis

1. UREASE-RXN:Urease, EC 3.5.1.5
   2 H+ + Urea + H2O → CARBON-DIOXIDE + 2 NH3  (cytoplasm)
Subsystem: ureadegradationII

1. GLURS-RXN:Glutamate--tRNA ligase, EC 6.1.1.17
   0.35 aATP + GLT_tRNAs + H+ + 0.65 ATP + L-Glutamate → 0.35 aPPI + Charged GLT tRNAs + AMP + 0.65 PPi  (cytoplasm)
Subsystem: tetrapyrrolebiosynthesisI, tRNAchargingpathway

1. GLURS-RXN:Glutamate--tRNA ligase, EC 6.1.1.17
   0.35 aATP + GLT_tRNAs + H+ + 0.65 ATP + L-Glutamate → 0.35 aPPI + Charged GLT tRNAs + AMP + 0.65 PPi  (cytoplasm)
Subsystem: tetrapyrrolebiosynthesisI

1. GABATRANSAM-RXN:4-aminobutyrate aminotransferase, EC 2.6.1.19
   2-KETOGLUTARATE + 4-AMINO-BUTYRATE → L-Glutamate + SUCC-S-ALD  (mitochondrion)
2. SUCCINATE-SEMIALDEHYDE-DEHYDROGENASE-RXN:Succinate-semialdehyde dehydrogenase, EC 1.2.1.24
   NAD + H2O + SUCC-S-ALD → 2 H+ + Succinate + NADH  (mitochondrion)
Subsystem: glutamatedegradationIV, 4-aminobutyratedegradationI

1. GABATRANSAM-RXN:4-aminobutyrate aminotransferase, EC 2.6.1.19
   2-KETOGLUTARATE + 4-AMINO-BUTYRATE → L-Glutamate + SUCC-S-ALD  (mitochondrion)
2. SUCCINATE-SEMIALDEHYDE-DEHYDROGENASE-RXN:Succinate-semialdehyde dehydrogenase, EC 1.2.1.24
   NAD + H2O + SUCC-S-ALD → 2 H+ + Succinate + NADH  (mitochondrion)
Subsystem: 4-aminobutyratedegradationI

1. 1-ACYLGLYCEROL-3-P-ACYLTRANSFER-RXN:1-acylglycerol-3-phosphate O-acyltransferase, EC 2.3.1.51
   ACYL-SN-GLYCEROL-3P + Fatty-acid-ACP → ACP + L-PHOSPHATIDATE  (plastid)
2. GLYC3PDEHYDROGBIOSYN-RXN:Glycerol-3-phosphate dehydrogenase (NAD(P)+), EC 1.1.1.94
   H+ + DIHYDROXY-ACETONE-PHOSPHATE + NADH → GLYCEROL-3P + NAD  (cytoplasm)
Subsystem: CDP-diacylglycerolbiosynthesisII

1. THREDEHYD-RXN:Threonine dehydratase, EC 4.3.1.19
   L-Threonine → NH3 + 2-OXOBUTANOATE  (plastid)
Subsystem: isoleucinebiosynthesisI(fromthreonine), hypoglycinbiosynthesis

1. THREDEHYD-RXN:Threonine dehydratase, EC 4.3.1.19
   L-Threonine → NH3 + 2-OXOBUTANOATE  (plastid)
Subsystem: hypoglycinbiosynthesis

1. MANNPISOM-RXN:Mannose-6-phosphate isomerase, EC 5.3.1.8
   FRUCTOSE-6P ⇌ MANNOSE-6P  (cytoplasm)
Subsystem: GDP-mannosebiosynthesisI, colanicacidbuildingblocksbiosynthesis, D-mannosedegradation, ascorbatebiosynthesisI(L-galactosepathway), mannitoldegradationII, GDP-mannosemetabolism, GDP-mannosebiosynthesisII

1. MANNPISOM-RXN:Mannose-6-phosphate isomerase, EC 5.3.1.8
   FRUCTOSE-6P ⇌ MANNOSE-6P  (cytoplasm)
2. 2.7.7.13-RXN:Mannose-1-phosphate guanylyltransferase
   MANNOSE-1P + 0.35 aGTP + 0.65 GTP + H+ → GDP-MANNOSE + 0.35 aPPI + 0.65 PPi  (cytoplasm)
Subsystem: GDP-mannosemetabolism

1. MANNPISOM-RXN:Mannose-6-phosphate isomerase, EC 5.3.1.8
   FRUCTOSE-6P ⇌ MANNOSE-6P  (cytoplasm)
Subsystem: mannitoldegradationII

1. MANNPISOM-RXN:Mannose-6-phosphate isomerase, EC 5.3.1.8
   FRUCTOSE-6P ⇌ MANNOSE-6P  (cytoplasm)
Subsystem: D-mannosedegradation

1. MANNPISOM-RXN:Mannose-6-phosphate isomerase, EC 5.3.1.8
   FRUCTOSE-6P ⇌ MANNOSE-6P  (cytoplasm)
2. 2.7.7.13-RXN:Mannose-1-phosphate guanylyltransferase
   MANNOSE-1P + 0.35 aGTP + 0.65 GTP + H+ → GDP-MANNOSE + 0.35 aPPI + 0.65 PPi  (cytoplasm)
Subsystem: ascorbatebiosynthesisI(L-galactosepathway)

1. CDPKIN-RXN:NIL, EC 2.7.4.6
   0.21 CTP + 0.8 ADP + 0.79 CTP + 0.2 aADP ⇌ 0.1 aATP + 0.9 ATP + 0.1 H+ + 0.21 CDP + 0.79 CDP  (plastid)
2. CDPKIN-RXN:NIL, EC 2.7.4.6
   0.1 aATP + 0.21 CDP + 0.1 H+ + 0.79 CDP + 0.9 ATP → 0.79 CTP + 0.2 aADP + 0.8 ADP + 0.21 CTP  (mitochondrion)
Subsystem: pyrimidineribonucleotidesinterconversion, salvagepathwaysofpyrimidineribonucleotides

1. CDPKIN-RXN:NIL, EC 2.7.4.6
   0.21 CTP + 0.8 ADP + 0.79 CTP + 0.2 aADP ⇌ 0.1 aATP + 0.9 ATP + 0.1 H+ + 0.21 CDP + 0.79 CDP  (plastid)
2. CDPKIN-RXN:NIL, EC 2.7.4.6
   0.1 aATP + 0.21 CDP + 0.1 H+ + 0.79 CDP + 0.9 ATP → 0.79 CTP + 0.2 aADP + 0.8 ADP + 0.21 CTP  (mitochondrion)
Subsystem: salvagepathwaysofpyrimidineribonucleotides

1. 4-HYDROXYPHENYLPYRUVATE-DIOXYGENASE-RXN:NIL, EC 1.13.11.27
   0.47 P-HYDROXY-PHENYLPYRUVATE + OXYGEN-MOLECULE + 0.53 P-HYDROXY-PHENYLPYRUVATE → 0.08 HOMOGENTISATE + 0.39 H+ + 0.92 Homogentisate + CARBON-DIOXIDE  (cytoplasm)
Subsystem: vitaminEbiosynthesis, tyrosinedegradationI

1. 4-HYDROXYPHENYLPYRUVATE-DIOXYGENASE-RXN:NIL, EC 1.13.11.27
   0.47 P-HYDROXY-PHENYLPYRUVATE + OXYGEN-MOLECULE + 0.53 P-HYDROXY-PHENYLPYRUVATE → 0.08 HOMOGENTISATE + 0.39 H+ + 0.92 Homogentisate + CARBON-DIOXIDE  (cytoplasm)
Subsystem: vitaminEbiosynthesis

1. FERREDOXIN--NITRITE-REDUCTASE-RXN:Ferredoxin--nitrite reductase, EC 1.7.7.1
   6 Reduced_ferredoxins + Nitrite + 8 H+ → NH3 + 6 Oxidized_ferredoxins + 2 H2O  (plastid)
Subsystem: nitratereductionII(assimilatory), nitratereductionVI(assimilatory)

1. ASPARTATEKIN-RXN:Aspartate kinase, EC 2.7.2.4
   0.1 H+ + 0.1 aATP + L-ASPARTATE + 0.9 ATP → 0.2 aADP + 0.8 ADP + L-BETA-ASPARTYL-P  (plastid)
2. ASPARTATE-SEMIALDEHYDE-DEHYDROGENASE-RXN:Aspartate-semialdehyde dehydrogenase, EC 1.2.1.11
   L-BETA-ASPARTYL-P + H+ + NADPH → NADP + L-ASPARTATE-SEMIALDEHYDE + Pi  (plastid)
Subsystem: lysinebiosynthesisVI, homoserinebiosynthesis

1. ARGINASE-RXN:Arginase, EC 3.5.3.1
   L-Arginine + H2O → L-ORNITHINE + Urea  (mitochondrion)
Subsystem: ureacycle, citrullinebiosynthesis, argininedegradationI(arginasepathway), argininedegradationVII(arginase3pathway), argininedegradationVI(arginase2pathway)

1. ARGINASE-RXN:Arginase, EC 3.5.3.1
   L-Arginine + H2O → L-ORNITHINE + Urea  (mitochondrion)
Subsystem: argininedegradationVII(arginase3pathway)

1. PYRROLINECARBDEHYDROG-RXN:NIL, EC 1.2.1.88
   NADP + 2 H2O + L-DELTA-PYRROLINE_5-CARBOXYLATE → L-Glutamate + H+ + NADPH  (mitochondrion)
Subsystem: prolinedegradationII

1. IMP-DEHYDROG-RXN:NIL, EC 1.1.1.205
   H2O + 0.7 aIMP + 0.3 IMP + NAD → 0.07 aXANTHOSINE-5-PHOSPHATE + 1.63 H+ + NADH + 0.93 XANTHOSINE-5-PHOSPHATE  (cytoplasm)
Subsystem: uratebiosynthesis, guanosinenucleotidesless_thanigreater_thandenovoless_than/igreater_thanbiosynthesis, purinedegradationI(aerobic), salvagepathwaysofpurinenucleosidesII(plant)

1. AMP-DEAMINASE-RXN:NIL, EC 3.5.4.6
   H2O + 0.7 H+ + AMP → 0.3 IMP + NH3 + 0.7 aIMP  (cytoplasm)
2. IMP-DEHYDROG-RXN:NIL, EC 1.1.1.205
   H2O + 0.7 aIMP + 0.3 IMP + NAD → 0.07 aXANTHOSINE-5-PHOSPHATE + 1.63 H+ + NADH + 0.93 XANTHOSINE-5-PHOSPHATE  (cytoplasm)
Subsystem: purinedegradationI(aerobic)

1. IMP-DEHYDROG-RXN:NIL, EC 1.1.1.205
   H2O + 0.7 aIMP + 0.3 IMP + NAD → 0.07 aXANTHOSINE-5-PHOSPHATE + 1.63 H+ + NADH + 0.93 XANTHOSINE-5-PHOSPHATE  (cytoplasm)
Subsystem: uratebiosynthesis

1. 2.7.7.13-RXN:Mannose-1-phosphate guanylyltransferase
   MANNOSE-1P + 0.35 aGTP + 0.65 GTP + H+ → GDP-MANNOSE + 0.35 aPPI + 0.65 PPi  (cytoplasm)
Subsystem: GDP-mannosebiosynthesisI, colanicacidbuildingblocksbiosynthesis, ascorbatebiosynthesisI(L-galactosepathway), GDP-mannosemetabolism, GDP-mannosebiosynthesisII

1. HOMOCYSMETB12-RXN:5-methyltetrahydrofolate--homocysteine S-methyltransferase, EC 2.1.1.13
   5-METHYL-THF + HOMO-CYS → L-Methionine + Tetrahydrofolate  (plastid)
2. HOMOCYSMETB12-RXN:5-methyltetrahydrofolate--homocysteine S-methyltransferase, EC 2.1.1.13
   5-METHYL-THF + HOMO-CYS → Tetrahydrofolate + L-Methionine  (cytoplasm)
Subsystem: formylTHFbiosynthesisI, formylTHFbiosynthesisII, folatetransformations, methioninebiosynthesisI

1. TRIOSEPISOMERIZATION-RXN:Triosephosphate isomerase, EC 5.3.1.1
   Glyceraldehyde3-phosphate ⇌ DIHYDROXY-ACETONE-PHOSPHATE  (cytoplasm)
2. TRIOSEPISOMERIZATION-RXN:Triosephosphate isomerase, EC 5.3.1.1
   Glyceraldehyde3-phosphate ⇌ DIHYDROXY-ACETONE-PHOSPHATE  (plastid)
Subsystem: glycolysisI, glycolysisIV(plantcytosol), formaldehydeassimilationIII(dihydroxyacetonecycle), Calvin-Benson-Basshamcycle

1. ADENOSYLHOMOCYSTEINASE-RXN:Adenosylhomocysteinase, EC 3.3.1.1
   ADENOSYL-HOMO-CYS + H2O → HOMO-CYS + Adenosine  (cytoplasm)
Subsystem: methioninedegradationI(tohomocysteine), less_thanigreater_thanSless_than/igreater_than-adenosyl-L-methioninecycle

1. ADENOSYLHOMOCYSTEINASE-RXN:Adenosylhomocysteinase, EC 3.3.1.1
   ADENOSYL-HOMO-CYS + H2O → HOMO-CYS + Adenosine  (cytoplasm)
2. S-ADENMETSYN-RXN:Methionine adenosyltransferase, EC 2.5.1.6
   0.65 ATP + L-Methionine + H2O + 0.35 aATP → 0.3 aPi + 0.7 H+ + S-ADENOSYLMETHIONINE + 0.7 Pi + 0.65 PPi + 0.35 aPPI  (cytoplasm)
Subsystem: methioninedegradationI(tohomocysteine)

1. ADENOSYLHOMOCYSTEINASE-RXN:Adenosylhomocysteinase, EC 3.3.1.1
   ADENOSYL-HOMO-CYS + H2O → HOMO-CYS + Adenosine  (cytoplasm)
2. S-ADENMETSYN-RXN:Methionine adenosyltransferase, EC 2.5.1.6
   0.65 ATP + L-Methionine + H2O + 0.35 aATP → 0.3 aPi + 0.7 H+ + S-ADENOSYLMETHIONINE + 0.7 Pi + 0.65 PPi + 0.35 aPPI  (cytoplasm)
Subsystem: less thanigreater thanSless than/igreater than-adenosyl-L-methioninecycle

1. 2.4.1.111-RXN:Coniferyl-alcohol glucosyltransferase
   UDP_GLUCOSE + CONIFERYL-ALCOHOL + 0.5 H+ → 0.5 aUDP + CPD-1777 + 0.5 UDP  (cytoplasm)
2. CONIFERIN-BETA-GLUCOSIDASE-RXN:Coniferin β-glucosidase, EC 3.2.1.126
   H2O + CPD-1777 → CONIFERYL-ALCOHOL + beta-D-Glucose  (cytoplasm)
Subsystem: coniferinmetabolism

1. ALCOHOL-DEHYDROG-RXN:NIL, EC 1.1.1.1
   Ethanol + NAD ⇌ Acetaldehyde + H+ + NADH  (cytoplasm)
Subsystem: pyruvatefermentationtoethanolII, oxidativeethanoldegradationI

1. ALCOHOL-DEHYDROG-RXN:NIL, EC 1.1.1.1
   Ethanol + NAD ⇌ Acetaldehyde + H+ + NADH  (cytoplasm)
Subsystem: pyruvatefermentationtoethanolII

1. S-ADENMETSYN-RXN:Methionine adenosyltransferase, EC 2.5.1.6
   0.65 ATP + L-Methionine + H2O + 0.35 aATP → 0.3 aPi + 0.7 H+ + S-ADENOSYLMETHIONINE + 0.7 Pi + 0.65 PPi + 0.35 aPPI  (cytoplasm)
Subsystem: methioninedegradationI(tohomocysteine), S-adenosylmethioninebiosynthesis, ethylenebiosynthesisfrommethionine, less_thanigreater_thanSless_than/igreater_than-adenosyl-L-methioninecycle, 2'-deoxymugineicacidphytosiderophorebiosynthesis

1. S-ADENMETSYN-RXN:Methionine adenosyltransferase, EC 2.5.1.6
   0.65 ATP + L-Methionine + H2O + 0.35 aATP → 0.3 aPi + 0.7 H+ + S-ADENOSYLMETHIONINE + 0.7 Pi + 0.65 PPi + 0.35 aPPI  (cytoplasm)
Subsystem: 2'-deoxymugineicacidphytosiderophorebiosynthesis

1. S-ADENMETSYN-RXN:Methionine adenosyltransferase, EC 2.5.1.6
   0.65 ATP + L-Methionine + H2O + 0.35 aATP → 0.3 aPi + 0.7 H+ + S-ADENOSYLMETHIONINE + 0.7 Pi + 0.65 PPi + 0.35 aPPI  (cytoplasm)
Subsystem: S-adenosylmethioninebiosynthesis

1. S-ADENMETSYN-RXN:Methionine adenosyltransferase, EC 2.5.1.6
   0.65 ATP + L-Methionine + H2O + 0.35 aATP → 0.3 aPi + 0.7 H+ + S-ADENOSYLMETHIONINE + 0.7 Pi + 0.65 PPi + 0.35 aPPI  (cytoplasm)
Subsystem: ethylenebiosynthesisfrommethionine

1. SUCCCOASYN-RXN:Succinate--CoA ligase (ADP-forming), EC 6.2.1.5
   0.2 aADP + 0.8 ADP + Pi + SUC-COA → Succinate + CO-A + 0.1 aATP + 0.9 ATP + 0.1 H+  (mitochondrion)
Subsystem: TCAcyclevariationIII(eukaryotic), TCAcyclevariationIV

1. F16BDEPHOS-RXN:Fructose-bisphosphatase, EC 3.1.3.11
   H2O + 0.3 H+ + FRUCTOSE-16-DIPHOSPHATE → FRUCTOSE-6P + 0.7 Pi + 0.3 aPi  (cytoplasm)
2. F16BDEPHOS-RXN:Fructose-bisphosphatase, EC 3.1.3.11
   H2O + FRUCTOSE-16-DIPHOSPHATE → Pi + FRUCTOSE-6P  (plastid)
Subsystem: glycolysisI, gluconeogenesis, formaldehydeassimilationIII(dihydroxyacetonecycle), Calvin-Benson-Basshamcycle

1. 1.2.1.2-RXN:NIL
   NAD + Formate → CARBON-DIOXIDE + NADH  (plastid)
2. 1.2.1.2-RXN:NIL
   Formate + NAD → NADH + CARBON-DIOXIDE  (mitochondrion)
Subsystem: purinedegradationIII(anaerobic), purinedegradationII(anaerobic), formateoxidationtoCOless_thansubgreater_than2less_than/subgreater_than

1. 1.2.1.2-RXN:NIL
   NAD + Formate → CARBON-DIOXIDE + NADH  (plastid)
2. 1.2.1.2-RXN:NIL
   Formate + NAD → NADH + CARBON-DIOXIDE  (mitochondrion)
Subsystem: formateoxidationtoCOless thansubgreater than2less than/subgreater than

1. PHOSPHOGLUCMUT-RXN:|Phosphoglucomutase|, EC 5.4.2.2
   GLC-1-P ⇌ GLC-6-P  (plastid)
2. PHOSPHOGLUCMUT-RXN:|Phosphoglucomutase|, EC 5.4.2.2
   GLC-1-P ⇌ GLC-6-P  (cytoplasm)
Subsystem: sucrosebiosynthesis, glycogendegradationI, glycogendegradationII, starchbiosynthesis, starchdegradation, GDP-glucosebiosynthesis, sucrosedegradationIII, glucoseandglucose-1-phosphatedegradation

1. PHOSPHOGLUCMUT-RXN:|Phosphoglucomutase|, EC 5.4.2.2
   GLC-1-P ⇌ GLC-6-P  (plastid)
2. PHOSPHOGLUCMUT-RXN:|Phosphoglucomutase|, EC 5.4.2.2
   GLC-1-P ⇌ GLC-6-P  (cytoplasm)
Subsystem: glycogendegradationII

1. PEPDEPHOS-RXN:Pyruvate kinase, EC 2.7.1.40
   0.85 H+ + 0.5 ADP + 0.5 aADP + PHOSPHO-ENOL-PYRUVATE → 0.35 aATP + Pyruvate + 0.65 ATP  (cytoplasm)
2. PEPDEPHOS-RXN:Pyruvate kinase, EC 2.7.1.40
   0.9 H+ + PHOSPHO-ENOL-PYRUVATE + 0.2 aADP + 0.8 ADP → 0.1 aATP + Pyruvate + 0.9 ATP  (plastid)
Subsystem: Rubiscoshunt, glycolysisI, glycolysisIV(plantcytosol)

1. BRANCHED-CHAINAMINOTRANSFERILEU-RXN:Branched-chain amino acid aminotransferase, EC 2.6.1.42
   2-KETOGLUTARATE + L-Isoleucine ⇌ L-Glutamate + 2-KETO-3-METHYL-VALERATE  (plastid)
2. BRANCHED-CHAINAMINOTRANSFERILEU-RXN:Branched-chain amino acid aminotransferase, EC 2.6.1.42
   L-Isoleucine + 2-KETOGLUTARATE ⇌ L-Glutamate + 2-KETO-3-METHYL-VALERATE  (mitochondrion)
Subsystem: isoleucinebiosynthesisI(fromthreonine), isoleucinebiosynthesisIV, isoleucinedegradationI, isoleucinedegradationII

1. BRANCHED-CHAINAMINOTRANSFERILEU-RXN:Branched-chain amino acid aminotransferase, EC 2.6.1.42
   2-KETOGLUTARATE + L-Isoleucine ⇌ L-Glutamate + 2-KETO-3-METHYL-VALERATE  (plastid)
2. BRANCHED-CHAINAMINOTRANSFERILEU-RXN:Branched-chain amino acid aminotransferase, EC 2.6.1.42
   L-Isoleucine + 2-KETOGLUTARATE ⇌ L-Glutamate + 2-KETO-3-METHYL-VALERATE  (mitochondrion)
Subsystem: isoleucinedegradationII

1. LCYSDESULF-RXN:NIL, EC 4.4.1.1
   H2O + L-Cysteine → H+ + Pyruvate + H2S + NH3  (cytoplasm)
Subsystem: L-cysteinedegradationII

1. PEPCARBOXYKIN-RXN:Phosphoenolpyruvate carboxykinase (ATP), EC 4.1.1.49
   0.35 aATP + 0.15 H+ + OXALACETIC_ACID + 0.65 ATP → 0.5 ADP + 0.5 aADP + PHOSPHO-ENOL-PYRUVATE + CARBON-DIOXIDE  (cytoplasm)
Subsystem: gluconeogenesis, superpathwayofglyoxylatecycle

1. ARGSUCCINSYN-RXN:argininosuccinate synthetase, EC 6.3.4.5
   0.9 ATP + 0.1 aATP + L-ASPARTATE + L-CITRULLINE → 1.55 H+ + AMP + 0.45 bPPI + L-ARGININO-SUCCINATE + 0.55 PPi  (plastid)
2. ARGSUCCINLYA-RXN:Argininosuccinate lyase, EC 4.3.2.1
   L-ARGININO-SUCCINATE → 0.07 ARG + 0.93 L-Arginine + Fumarate + 0.07 H+  (plastid)
Subsystem: ureacycle, citrulline-nitricoxidecycle, argininebiosynthesisIII, argininebiosynthesisIV, argininebiosynthesisI, argininebiosynthesisII(acetylcycle)

1. ARGSUCCINSYN-RXN:argininosuccinate synthetase, EC 6.3.4.5
   0.9 ATP + 0.1 aATP + L-ASPARTATE + L-CITRULLINE → 1.55 H+ + AMP + 0.45 bPPI + L-ARGININO-SUCCINATE + 0.55 PPi  (plastid)
2. ARGSUCCINLYA-RXN:Argininosuccinate lyase, EC 4.3.2.1
   L-ARGININO-SUCCINATE → 0.07 ARG + 0.93 L-Arginine + Fumarate + 0.07 H+  (plastid)
Subsystem: citrulline-nitricoxidecycle

1. PREPHENATE-TRANSAMINE-RXN:glutamate-prephenate aminotransferase, EC 2.6.1.79
   L-Glutamate + Prephenate → 2-KETOGLUTARATE + CPD-659  (plastid)
Subsystem: phenylalaninebiosynthesisII, tyrosinebiosynthesisII, tyrosinebiosynthesisIII

1. CHORISMATEMUT-RXN:Chorismate mutase, EC 5.4.99.5
   Chorismate → Prephenate  (plastid)
2. PREPHENATE-TRANSAMINE-RXN:glutamate-prephenate aminotransferase, EC 2.6.1.79
   L-Glutamate + Prephenate → 2-KETOGLUTARATE + CPD-659  (plastid)
Subsystem: tyrosinebiosynthesisIII

1. CELLULOSE-SYNTHASE-UDP-FORMING-RXN:Cellulose synthase (UDP-forming), EC 2.4.1.12
   UDP_GLUCOSE + 0.5 H+ → CELLULOSE + 0.5 aUDP + 0.5 UDP  (cytoplasm)
Subsystem: cellulosebiosynthesis

1. SULFATE-ADENYLYLTRANS-RXN:Sulfate adenylyltransferase, EC 2.7.7.4
   0.1 aATP + Sulfate + 0.9 ATP + 0.45 H+ → 0.45 bPPI + 0.55 PPi + APS  (plastid)
Subsystem: sulfatereductionI(assimilatory), sulfatereductionIII(dissimilatory), sulfiteoxidationIII, sulfatereductionII(assimilatory), sulfateactivationforsulfonation

1. SULFATE-ADENYLYLTRANS-RXN:Sulfate adenylyltransferase, EC 2.7.7.4
   0.1 aATP + Sulfate + 0.9 ATP + 0.45 H+ → 0.45 bPPI + 0.55 PPi + APS  (plastid)
Subsystem: sulfatereductionI(assimilatory)

1. SULFATE-ADENYLYLTRANS-RXN:Sulfate adenylyltransferase, EC 2.7.7.4
   0.1 aATP + Sulfate + 0.9 ATP + 0.45 H+ → 0.45 bPPI + 0.55 PPi + APS  (plastid)
Subsystem: sulfatereductionIII(dissimilatory)

1. SULFATE-ADENYLYLTRANS-RXN:Sulfate adenylyltransferase, EC 2.7.7.4
   0.1 aATP + Sulfate + 0.9 ATP + 0.45 H+ → 0.45 bPPI + 0.55 PPi + APS  (plastid)
Subsystem: sulfateactivationforsulfonation

1. SULFATE-ADENYLYLTRANS-RXN:Sulfate adenylyltransferase, EC 2.7.7.4
   0.1 aATP + Sulfate + 0.9 ATP + 0.45 H+ → 0.45 bPPI + 0.55 PPi + APS  (plastid)
Subsystem: sulfiteoxidationIII

1. MALIC-NADP-RXN:Malate dehydrogenase (oxaloacetate decarboxylating) (NADP+), EC 1.1.1.40
   L-Malate + NADP → Pyruvate + CARBON-DIOXIDE + NADPH  (plastid)
2. MALIC-NADP-RXN:Malate dehydrogenase (oxaloacetate decarboxylating) (NADP+), EC 1.1.1.40
   L-Malate + NADP → CARBON-DIOXIDE + NADPH + Pyruvate  (cytoplasm)
Subsystem: gluconeogenesis, C4photosyntheticcarbonassimilationcycle

1. ASPARAGHYD-RXN:Asparaginase, EC 3.5.1.1
   H2O + L-Asparagine → L-ASPARTATE + NH3  (cytoplasm)
Subsystem: asparaginedegradationI

1. 2.1.1.103-RXN
   0.87 PHOSPHORYL-ETHANOLAMINE + S-ADENOSYLMETHIONINE + 0.13 PHOSPHORYL-ETHANOLAMINE → ADENOSYL-HOMO-CYS + 0.01 H+ + 0.88 CPD-406 + 0.12 CPD-406  (cytoplasm)
Subsystem: Cholinebiosynthesis

1. GLY3KIN-RXN:Glycerate kinase, EC 2.7.1.31
   0.1 aATP + Glycerate + 0.9 ATP → 0.9 H+ + 3-Phosphoglycerate + 0.8 ADP + 0.2 aADP  (plastid)
Subsystem: glycolateandglyoxylatedegradationI, photorespiration

1. GLY3KIN-RXN:Glycerate kinase, EC 2.7.1.31
   0.1 aATP + Glycerate + 0.9 ATP → 0.9 H+ + 3-Phosphoglycerate + 0.8 ADP + 0.2 aADP  (plastid)
Subsystem: glycolateandglyoxylatedegradationI

1. FORMYLTHFDEFORMYL-RXN:Formyltetrahydrofolate deformylase, EC 3.5.1.10
   H2O + 10-FORMYL-THF → Tetrahydrofolate + H+ + Formate  (plastid)
Subsystem: formylTHFbiosynthesisI, folatetransformations

1. SUCCINATE-DEHYDROGENASE-UBIQUINONE-RXN:Succinate dehydrogenase (ubiquinone), EC 1.3.5.1
   Succinate [mitochondrion] + UBIQUINONE [mitochondrion innermembrane interacting with cristal space] → UBIQUINOL [mitochondrion innermembrane interacting with cristal space] + Fumarate [mitochondrion]
2. SUCCINATE-DEHYDROGENASE-UBIQUINONE-RXN:Succinate dehydrogenase (ubiquinone), EC 1.3.5.1
   UBIQUINONE [mitochondrion innermembrane interacting with inter membrane space] + Succinate [mitochondrion] → Fumarate [mitochondrion] + UBIQUINOL [mitochondrion innermembrane interacting with inter membrane space]
Subsystem: aerobicrespiration--electrondonorIII, aerobicrespiration--electrondonorII, superpathwayofglyoxylatecycle, TCAcyclevariationIII(eukaryotic), TCAcyclevariationIV

1. PYRUVDEH-RXN:NIL, EC 1.2.1.-
   NAD + Pyruvate + CO-A → CARBON-DIOXIDE + ACETYL-COA + NADH  (plastid)
2. PYRUVDEH-RXN:NIL, EC 1.2.1.-
   CO-A + Pyruvate + NAD → ACETYL-COA + CARBON-DIOXIDE + NADH  (mitochondrion)
Subsystem: superpathwayofglycolysis,pyruvatedehydrogenase,TCA,andglyoxylatebypass, pyruvatefermentationtoacetateII

1. PYRUVDEH-RXN:NIL, EC 1.2.1.-
   NAD + Pyruvate + CO-A → CARBON-DIOXIDE + ACETYL-COA + NADH  (plastid)
2. PYRUVDEH-RXN:NIL, EC 1.2.1.-
   CO-A + Pyruvate + NAD → ACETYL-COA + CARBON-DIOXIDE + NADH  (mitochondrion)
Subsystem: andglyoxylatebypass

1. PYRUVDEH-RXN:NIL, EC 1.2.1.-
   NAD + Pyruvate + CO-A → CARBON-DIOXIDE + ACETYL-COA + NADH  (plastid)
2. PYRUVDEH-RXN:NIL, EC 1.2.1.-
   CO-A + Pyruvate + NAD → ACETYL-COA + CARBON-DIOXIDE + NADH  (mitochondrion)
Subsystem: TCA cycle I (prokaryotic)

1. PYRUVDEH-RXN:NIL, EC 1.2.1.-
   NAD + Pyruvate + CO-A → CARBON-DIOXIDE + ACETYL-COA + NADH  (plastid)
2. PYRUVDEH-RXN:NIL, EC 1.2.1.-
   CO-A + Pyruvate + NAD → ACETYL-COA + CARBON-DIOXIDE + NADH  (mitochondrion)
Subsystem: pyruvatedehydrogenase

1. PYRUVDEH-RXN:NIL, EC 1.2.1.-
   NAD + Pyruvate + CO-A → CARBON-DIOXIDE + ACETYL-COA + NADH  (plastid)
2. PYRUVDEH-RXN:NIL, EC 1.2.1.-
   CO-A + Pyruvate + NAD → ACETYL-COA + CARBON-DIOXIDE + NADH  (mitochondrion)
Subsystem: superpathwayofglycolysis